Pantothenate and CoA biosynthesis in Lactiplantibacillus plantarum
Subsystem of Lactobacillus plantarum strain TMW 1.708 (Tjmoutinho/Lactobacillus), a genome-scale metabolic model of Lactiplantibacillus plantarum. It holds 11 reactions and 7 genes.
The model file names no subsystems; reactions are grouped by the subsystem or pathway that their identifiers have in BiGG, VMH, KEGG or MetaCyc, so a group may be only a fragment of its pathway.

1. ATP:pantothenate 4'-phosphotransferase (rxn12510_c), EC 2.7.1.33
   ATP + PAN ⇌ ADP + H+ + 4-phosphopantothenate  (cytosol)
   Genes: 1590_._471_._peg_._786 or 1590_._471_._peg_._786

2. (R)-4'-Phosphopantothenate:L-cysteine ligase (rxn09177_c), EC 6.3.2.5
   CTP + L-Cysteine + 4-phosphopantothenate → PPi + CMP + 2 H+ + (R)-4'-Phosphopantothenoyl-L-cysteine  (cytosol)
   Genes: 1590_._471_._peg_._1333

3. ATP:pantothenate 4'-phosphotransferase (rxn03047_c), EC 2.7.1.33
   ATP + N-Pantothenoylcysteine ⇌ ADP + H+ + (R)-4'-Phosphopantothenoyl-L-cysteine  (cytosol)
   Genes: 1590_._471_._peg_._786

4. N-[(R)-4'-Phosphopantothenoyl]-L-cysteine carboxy-lyase (rxn02341_c), EC 4.1.1.36
   H+ + (R)-4'-Phosphopantothenoyl-L-cysteine → CO2 + Phosphopantetheine  (cytosol)
   Genes: 1590_._471_._peg_._1333 and 1590_._471_._peg_._1333

5. ATP:pantetheine-4'-phosphate adenylyltransferase (rxn02175_c), EC 2.7.7.3
   ATP + Phosphopantetheine ⇌ PPi + Dephospho-CoA  (cytosol)
   Genes: 1590_._471_._peg_._1831

6. ATP:dephospho-CoA 3'-phosphotransferase (rxn00100_c), EC 2.7.1.24
   ATP + Dephospho-CoA → ADP + CoA + H+  (cytosol)
   Genes: 1590_._471_._peg_._1238

7. ATP:pantothenate 4'-phosphotransferase (rxn02128_c), EC 2.7.1.33, 2.7.1.34
   ATP + Pantetheine ⇌ ADP + H+ + Phosphopantetheine  (cytosol)
   Genes: 1590_._471_._peg_._786

8. (R)-4'-Phosphopantothenate:L-cysteine ligase (rxn12512_c), EC 6.3.2.5, 6.3.2.51
   ATP + L-Cysteine + 4-phosphopantothenate → PPi + AMP + 2 H+ + (R)-4'-Phosphopantothenoyl-L-cysteine  (cytosol)
   Genes: 1590_._471_._peg_._1333

9. (R)-Pantoate:NADP+ 2-oxidoreductase (rxn01790_c), EC 1.1.1.169
   NADP + Pantoate ⇌ NADPH + H+ + 2-Dehydropantoate  (cytosol)
   Genes: (1590_._471_._peg_._2132 or 1590_._471_._peg_._2337) or (1590_._471_._peg_._2132 or 1590_._471_._peg_._2337)

10. 5,10-Methylenetetrahydrofolate:3-methyl-2-oxobutanoate hydroxymethyltransferase (rxn00912_c), EC 2.1.2.11
   H2O + 3-Methyl-2-oxobutanoate + 5-10-Methylenetetrahydrofolate ⇌ Tetrahydrofolate + 2-Dehydropantoate  (cytosol)
   Genes: 1590_._471_._peg_._2276

11. CoA:apo-[acyl-carrier-protein] pantetheinephosphotransferase (rxn06023_c), EC 2.7.8.-, 2.7.8.7
   CoA + apo-ACP → Adenosine 3-5-bisphosphate + ACP  (cytosol)

Genes: 1590_._471_._peg_._1333, 1590_._471_._peg_._1238, 1590_._471_._peg_._1831, 1590_._471_._peg_._786, 1590_._471_._peg_._2132, 1590_._471_._peg_._2337, 1590_._471_._peg_._2276